lane122s000529_megahit (franciscozorrilla/soil_auxo): Starch and sucrose metabolism
Organism: an organism or community that the file does not name
3 reactions and 2 genes.
The model file names no subsystems; reactions are grouped by the subsystem or pathway that their identifiers have in BiGG, VMH, KEGG or MetaCyc, so a group may be only a fragment of its pathway.

reaction | equation | compartment | EC | gene rule | PMID
Beta-glucosidase | Cellobiose + H2O ⇌ 2 D-Glucose | cytosol | 3.2.1.21, 3.2.1.74 | k141_498_flag_1_multi_10_0000_len_11249_10 | -
Maltose 6  phosphate glucosidase | H2O + Maltose 6'-phosphate ⇌ D-Glucose 6-phosphate + D-Glucose | cytosol | 3.2.1.122 | - | -
Alpha glucosidase | H2O + Maltose → 2 D-Glucose | cytosol | 3.2.1.20 | k141_255_flag_1_multi_12_0000_len_36655_36 | -

Genes: k141_498_flag_1_multi_10_0000_len_11249_10, k141_255_flag_1_multi_12_0000_len_36655_36